Model Exported from COBRA Toolbox (hongzhonglu/yeast_GEM_multi_omics_analysis): Transport [c, erm]
Organism: Saccharomyces cerevisiae S288C
72 reactions and 3 genes.

1. laurate transport, cytoplasm-ER membrane
   laurate (s_1065) <=> laurate (s_2832)  (cytoplasm)

2. myristate transport, cytoplasm-ER membrane
   myristate (s_1161) <=> myristate (s_2835)  (cytoplasm)

3. palmitate transport, cytoplasm-ER membrane
   palmitate (s_1286) <=> palmitate (s_2836)  (cytoplasm)

4. palmitoleate transport, cytoplasm-ER membrane
   palmitoleate (s_1293) <=> palmitoleate (s_2837)  (cytoplasm)

5. stearate transport, cytoplasm-ER membrane
   stearate (s_1449) <=> stearate (s_2838)  (cytoplasm)

6. oleate transport, cytoplasm-ER membrane
   oleate (s_1260) <=> oleate (s_2839)  (cytoplasm)

7. malonyl-CoA transport, cytoplasm-ER membrane
   malonyl-CoA (s_1101) <=> malonyl-CoA (s_2782)  (cytoplasm)

8. lauroyl-CoA transport, cytoplasm-ER membrane
   lauroyl-CoA (s_1073) <=> lauroyl-CoA (s_2781)  (cytoplasm)

9. myristoyl-CoA transport, cytoplasm-ER membrane
   myristoyl-CoA (s_1176) <=> myristoyl-CoA (s_2787)  (cytoplasm)

10. palmitoyl-CoA transport, cytoplasm-ER membrane
   palmitoyl-CoA (s_1302) <=> palmitoyl-CoA (s_2789)  (cytoplasm)

11. palmitoleoyl-CoA transport, cytoplasm-ER membrane
   palmitoleoyl-CoA(4-) (s_2877) <=> palmitoleoyl-CoA(4-) (s_2819)  (cytoplasm)

12. stearoyl-CoA transport, cytoplasm-ER membrane
   stearoyl-CoA (s_1454) <=> stearoyl-CoA (s_2791)  (cytoplasm)

13. oleoyl-CoA transport, cytoplasm-ER membrane
   oleoyl-CoA (s_1262) <=> oleoyl-CoA (s_2821)  (cytoplasm)

14. icosanoyl-CoA transport, cytoplasm-ER membrane
   icosanoyl-CoA (s_2878) <=> icosanoyl-CoA (s_2793)  (cytoplasm)

15. docosanoyl-CoA transport, cytoplasm-ER membrane
   docosanoyl-CoA (s_2880) <=> docosanoyl-CoA (s_2795)  (cytoplasm)

16. tetracosanoyl-CoA transport, cytoplasm-ER membrane
   tetracosanoyl-CoA (s_1479) <=> tetracosanoyl-CoA (s_2797)  (cytoplasm)

17. hexacosanoyl-CoA transport, cytoplasm-ER membrane
   hexacosanoyl-CoA (s_0816) <=> hexacosanoyl-CoA (s_2816)  (cytoplasm)

18. H+ transport, cytoplasm-ER membrane
   H+ (s_0794) <=> H+ (s_2783)  (cytoplasm)

19. H2O transport, cytoplasm-ER membrane
   H2O (s_0803) <=> H2O (s_2808)  (cytoplasm)
   Genes: AQY2 [YLL052C] or AQY1 [YPR192W]

20. CO2 transport, cytoplasm-ER membrane
   carbon dioxide (s_0456) <=> carbon dioxide (s_2784)  (cytoplasm)

21. coenzyme A transport, cytoplasm-ER membrane
   coenzyme A (s_0529) <=> coenzyme A (s_2785)  (cytoplasm)

22. NADPH transport, cytoplasm-ER membrane
   NADPH (s_1212) <=> NADPH (s_2799)  (cytoplasm)

23. NADP(+) transport, cytoplasm-ER membrane
   NADP(+) (s_1207) <=> NADP(+) (s_2800)  (cytoplasm)

24. O2 transport, cytoplasm-ER membrane
   oxygen (s_1275) <=> oxygen (s_2817)  (cytoplasm)

25. NADH transport, cytoplasm-ER membrane
   NADH (s_1203) <=> NADH (s_2818)  (cytoplasm)

26. NAD transport, cytoplasm-ER membrane
   NAD (s_1198) <=> NAD (s_2820)  (cytoplasm)

27. glycerol 3-phosphate transport, cytoplasm-ER membrane
   glycerol 3-phosphate (s_0767) <=> glycerol 3-phosphate (s_2934)  (cytoplasm)

28. dihydroxyacetone phosphate transport, cytoplasm-ER membrane
   dihydroxyacetone phosphate (s_0629) <=> dihydroxyacetone phosphate (s_2939)  (cytoplasm)

29. diphosphate transport, cytoplasm-ER membrane
   diphosphate (s_0633) <=> diphosphate (s_2834)  (cytoplasm)

30. phosphate transport, cytoplasm-ER membrane
   phosphate (s_1322) <=> phosphate (s_2966)  (cytoplasm)

31. CTP transport, cytoplasm-ER membrane
   CTP (s_0539) <=> CTP (s_3083)  (cytoplasm)

32. CDP transport, cytoplasm-ER membrane
   CDP (s_0467) <=> CDP (s_3215)  (cytoplasm)

33. CMP transport, cytoplasm-ER membrane
   CMP (s_0526) <=> CMP (s_3108)  (cytoplasm)

34. CDP-ethanolamine transport, cytoplasm-ER membrane
   CDP-ethanolamine (s_0474) <=> CDP-ethanolamine (s_3216)  (cytoplasm)

35. CDP-choline transport, cytoplasm-ER membrane
   CDP-choline (s_0469) <=> CDP-choline (s_3217)  (cytoplasm)

36. ATP transport, cytoplasm-ER membrane
   ATP (s_0434) <=> ATP (s_2831)  (cytoplasm)

37. AMP transport, cytoplasm-ER membrane
   AMP (s_0423) <=> AMP (s_2833)  (cytoplasm)

38. L-serine transport, cytoplasm-ER membrane
   L-serine (s_1039) <=> L-serine (s_3107)  (cytoplasm)
   Genes: GAP1 [YKR039W]

39. myo-inositol transport, cytoplasm-ER membrane
   myo-inositol (s_1153) <=> myo-inositol (s_3117)  (cytoplasm)

40. S-adenosyl-L-methionine transport, cytoplasm-ER membrane
   S-adenosyl-L-methionine (s_1416) <=> S-adenosyl-L-methionine (s_3182)  (cytoplasm)

41. S-adenosyl-L-homocysteine transport, cytoplasm-ER membrane
   S-adenosyl-L-homocysteine (s_1413) <=> S-adenosyl-L-homocysteine (s_3183)  (cytoplasm)

42. episterol transport, cytoplasm-ER membrane
   episterol (s_0657) <=> episterol (s_3432)  (cytoplasm)

43. fecosterol transport, cytoplasm-ER membrane
   fecosterol (s_0700) <=> fecosterol (s_3435)  (cytoplasm)

44. lanosterol transport, cytoplasm-ER membrane
   lanosterol (s_1059) <=> lanosterol (s_3438)  (cytoplasm)

45. ergosterol transport, cytoplasm-ER membrane
   ergosterol (s_0666) <=> ergosterol (s_3441)  (cytoplasm)

46. zymosterol transport, cytoplasm-ER membrane
   zymosterol (s_1569) <=> zymosterol (s_3444)  (cytoplasm)

47. diglyceride (1-16:0, 2-16:1) transport, cytoplasm-ER membrane
   diglyceride (1-16:0, 2-16:1) (s_3497) <=> diglyceride (1-16:0, 2-16:1) (s_2967)  (cytoplasm)

48. diglyceride (1-16:1, 2-16:1) transport, cytoplasm-ER membrane
   diglyceride (1-16:1, 2-16:1) (s_3500) <=> diglyceride (1-16:1, 2-16:1) (s_2969)  (cytoplasm)

49. diglyceride (1-18:0, 2-16:1) transport, cytoplasm-ER membrane
   diglyceride (1-18:0, 2-16:1) (s_3502) <=> diglyceride (1-18:0, 2-16:1) (s_2971)  (cytoplasm)

50. diglyceride (1-18:1, 2-16:1) transport, cytoplasm-ER membrane
   diglyceride (1-18:1, 2-16:1) (s_3504) <=> diglyceride (1-18:1, 2-16:1) (s_2973)  (cytoplasm)

51. diglyceride (1-16:0, 2-18:1) transport, cytoplasm-ER membrane
   diglyceride (1-16:0, 2-18:1) (s_3506) <=> diglyceride (1-16:0, 2-18:1) (s_2968)  (cytoplasm)

52. diglyceride (1-16:1, 2-18:1) transport, cytoplasm-ER membrane
   diglyceride (1-16:1, 2-18:1) (s_3508) <=> diglyceride (1-16:1, 2-18:1) (s_2970)  (cytoplasm)

53. diglyceride (1-18:0, 2-18:1) transport, cytoplasm-ER membrane
   diglyceride (1-18:0, 2-18:1) (s_3510) <=> diglyceride (1-18:0, 2-18:1) (s_2972)  (cytoplasm)

54. diglyceride (1-18:1, 2-18:1) transport, cytoplasm-ER membrane
   diglyceride (1-18:1, 2-18:1) (s_3512) <=> diglyceride (1-18:1, 2-18:1) (s_2974)  (cytoplasm)

55. 1-phosphatidyl-1D-myo-inositol (1-16:0, 2-16:1) transport, cytoplasm-ER membrane
   1-phosphatidyl-1D-myo-inositol (1-16:0, 2-16:1) (s_3545) <=> 1-phosphatidyl-1D-myo-inositol (1-16:0, 2-16:1) (s_3118)  (cytoplasm)

56. 1-phosphatidyl-1D-myo-inositol (1-16:1, 2-16:1) transport, cytoplasm-ER membrane
   1-phosphatidyl-1D-myo-inositol (1-16:1, 2-16:1) (s_3547) <=> 1-phosphatidyl-1D-myo-inositol (1-16:1, 2-16:1) (s_3119)  (cytoplasm)

57. 1-phosphatidyl-1D-myo-inositol (1-18:0, 2-16:1) transport, cytoplasm-ER membrane
   1-phosphatidyl-1D-myo-inositol (1-18:0, 2-16:1) (s_3549) <=> 1-phosphatidyl-1D-myo-inositol (1-18:0, 2-16:1) (s_3120)  (cytoplasm)

58. 1-phosphatidyl-1D-myo-inositol (1-18:1, 2-16:1) transport, cytoplasm-ER membrane
   1-phosphatidyl-1D-myo-inositol (1-18:1, 2-16:1) (s_3551) <=> 1-phosphatidyl-1D-myo-inositol (1-18:1, 2-16:1) (s_3121)  (cytoplasm)

59. 1-phosphatidyl-1D-myo-inositol (1-16:0, 2-18:1) transport, cytoplasm-ER membrane
   1-phosphatidyl-1D-myo-inositol (1-16:0, 2-18:1) (s_3553) <=> 1-phosphatidyl-1D-myo-inositol (1-16:0, 2-18:1) (s_3122)  (cytoplasm)

60. 1-phosphatidyl-1D-myo-inositol (1-16:1, 2-18:1) transport, cytoplasm-ER membrane
   1-phosphatidyl-1D-myo-inositol (1-16:1, 2-18:1) (s_3555) <=> 1-phosphatidyl-1D-myo-inositol (1-16:1, 2-18:1) (s_3123)  (cytoplasm)

61. 1-phosphatidyl-1D-myo-inositol (1-18:0, 2-18:1) transport, cytoplasm-ER membrane
   1-phosphatidyl-1D-myo-inositol (1-18:0, 2-18:1) (s_3557) <=> 1-phosphatidyl-1D-myo-inositol (1-18:0, 2-18:1) (s_3124)  (cytoplasm)

62. 1-phosphatidyl-1D-myo-inositol (1-18:1, 2-18:1) transport, cytoplasm-ER membrane
   1-phosphatidyl-1D-myo-inositol (1-18:1, 2-18:1) (s_3559) <=> 1-phosphatidyl-1D-myo-inositol (1-18:1, 2-18:1) (s_3125)  (cytoplasm)

63. sn-glycero-3-phosphocholine transport, ER membrane-cytoplasm
   sn-glycero-3-phosphocholine (s_3447) <=> sn-glycero-3-phosphocholine (s_1433)  (cytoplasm)

64. ergosterol ester transport, ER membrane-cytoplasm
   ergosterol ester backbone (s_3709) <=> ergosterol ester backbone (s_0672)  (cytoplasm)
   Note: pseudo-reaction part of the SLIMEr formalism (PR #112); units in mg/gDWh

65. phosphatidyl-L-serine transport, ER membrane-cytoplasm
   phosphatidyl-L-serine backbone (s_3710) <=> phosphatidyl-L-serine backbone (s_1337)  (cytoplasm)
   Note: pseudo-reaction part of the SLIMEr formalism (PR #112); units in mg/gDWh

66. phosphatidylcholine transport, ER membrane-cytoplasm
   phosphatidylcholine backbone (s_3711) <=> phosphatidylcholine backbone (s_1346)  (cytoplasm)
   Note: pseudo-reaction part of the SLIMEr formalism (PR #112); units in mg/gDWh

67. phosphatidylethanolamine transport, ER membrane-cytoplasm
   phosphatidylethanolamine backbone (s_3712) <=> phosphatidylethanolamine backbone (s_1351)  (cytoplasm)
   Note: pseudo-reaction part of the SLIMEr formalism (PR #112); units in mg/gDWh

68. triglyceride transport, ER membrane-cytoplasm
   triglyceride backbone (s_3713) <=> triglyceride backbone (s_1524)  (cytoplasm)
   Note: pseudo-reaction part of the SLIMEr formalism (PR #112); units in mg/gDWh

69. phosphatidate transport
   phosphatidate backbone (s_3730) => phosphatidate backbone (s_3731)  (cytoplasm)
   Note: pseudo-reaction part of the SLIMEr formalism (PR #112); units in mg/gDWh

70. diglyceride transport
   diglyceride backbone (s_3732) => diglyceride backbone (s_3733)  (cytoplasm)
   Note: pseudo-reaction part of the SLIMEr formalism (PR #112); units in mg/gDWh

71. sn-2-acyl-1-lysophosphatidylinositol transport
   sn-2-acyl-1-lysophosphatidylinositol backbone (s_3734) => sn-2-acyl-1-lysophosphatidylinositol backbone (s_3735)  (cytoplasm)
   Note: pseudo-reaction part of the SLIMEr formalism (PR #112); units in mg/gDWh

72. ATP transport
   ATP (s_0434) + ADP (s_3987) <=> ADP (s_0394) + ATP (s_2831)  (cytoplasm)

Genes: AQY2, AQY1, GAP1